Thiamine metabolism - Taylorella equigenitalis ATCC 35865
KEGG pathway tea00730
Organism: Taylorella equigenitalis ATCC 35865 (Prokaryotes > Bacteria > Betaproteobacteria > Taylorella)
The steps and any description are KEGG's general ones. This genome's genes are matched to them by orthology.
Class: Metabolism > Metabolism of cofactors and vitamins

Thiamine biosynthesis, prokaryotes, AIR (+ DXP/glycine) => TMP/TPP (module M00895, partly present):
1) Sulfur-carrier protein => Adenylyl-[sulfur-carrier protein]. Reaction R07459. No gene is listed for this step.
2) Adenylyl-[sulfur-carrier protein] => Thiocarboxy-[sulfur-carrier protein]. Reaction R07461. No gene is listed for this step.
3) New starting compound: Glycine => Iminoglycine. Glycine + Oxygen <=> Iminoglycine + Hydrogen peroxide (R07463, EC 1.4.3.19). Catalysed by glycine oxidase: KUI_1280.
4) 1-Deoxy-D-xylulose 5-phosphate + Iminoglycine + Thiocarboxy-[sulfur-carrier protein] => 2-[(2R,5Z)-2-Carboxy-4-methylthiazol-5(2H)-ylidene]ethyl phosphate. 1-Deoxy-D-xylulose 5-phosphate + Iminoglycine + Thiocarboxy-[sulfur-carrier protein] <=> 2-[(2R,5Z)-2-Carboxy-4-methylthiazol-5(2H)-ylidene]ethyl phosphate + Sulfur-carrier protein + 2 H2O (R10247, EC 2.8.1.10). Catalysed by thiazole synthase: KUI_1282.
5) 2-[(2R,5Z)-2-Carboxy-4-methylthiazol-5(2H)-ylidene]ethyl phosphate => 2-(2-Carboxy-4-methylthiazol-5-yl)ethyl phosphate. Reaction R09977. No gene is listed for this step.
6) New starting compound: Aminoimidazole ribotide => 4-Amino-2-methyl-5-(phosphooxymethyl)pyrimidine. Aminoimidazole ribotide + S-Adenosyl-L-methionine <=> 4-Amino-2-methyl-5-(phosphooxymethyl)pyrimidine + 5'-Deoxyadenosine + L-Methionine + Formate + CO (R03472, EC 4.1.99.17). Catalysed by phosphomethylpyrimidine synthase: thiC (KUI_0621).
7) 4-Amino-2-methyl-5-(phosphooxymethyl)pyrimidine => 4-Amino-5-hydroxymethyl-2-methylpyrimidine diphosphate. ATP + 4-Amino-2-methyl-5-(phosphooxymethyl)pyrimidine <=> ADP + 4-Amino-5-hydroxymethyl-2-methylpyrimidine diphosphate (R04509, EC 2.7.4.7). Catalysed by hydroxymethylpyrimidine/phosphomethylpyrimidine kinase: KUI_0268.
8) 4-Amino-5-hydroxymethyl-2-methylpyrimidine diphosphate + 2-(2-Carboxy-4-methylthiazol-5-yl)ethyl phosphate => Thiamin monophosphate. 4-Amino-5-hydroxymethyl-2-methylpyrimidine diphosphate + 2-(2-Carboxy-4-methylthiazol-5-yl)ethyl phosphate <=> Thiamin monophosphate + Diphosphate + CO2 (R10712, EC 2.5.1.3). Catalysed by thiamine-phosphate pyrophosphorylase: thiE (KUI_1409).
9) Thiamin monophosphate => Thiamin diphosphate. ATP + Thiamin monophosphate <=> ADP + Thiamin diphosphate (R00617, EC 2.7.4.16). Catalysed by thiamine-monophosphate kinase: thiL (KUI_0370).

Thiamine salvage pathway, HMP/HET => TMP (module M00899, partly present):
1) 5-(2-Hydroxyethyl)-4-methylthiazole => 4-Methyl-5-(2-phosphooxyethyl)thiazole. Reaction R04448. No gene is listed for this step.
2) New starting compound: 4-Amino-5-hydroxymethyl-2-methylpyrimidine => 4-Amino-2-methyl-5-(phosphooxymethyl)pyrimidine. ATP + 4-Amino-5-hydroxymethyl-2-methylpyrimidine <=> ADP + 4-Amino-2-methyl-5-(phosphooxymethyl)pyrimidine (R03471, EC 2.7.1.49). Catalysed by hydroxymethylpyrimidine/phosphomethylpyrimidine kinase: KUI_0268.
3) 4-Amino-2-methyl-5-(phosphooxymethyl)pyrimidine => 4-Amino-5-hydroxymethyl-2-methylpyrimidine diphosphate. Reaction R04509 (KUI_0268), as in step 7 of module M00895.
4) 4-Amino-5-hydroxymethyl-2-methylpyrimidine diphosphate + 4-Methyl-5-(2-phosphooxyethyl)thiazole => Thiamin monophosphate. 4-Amino-5-hydroxymethyl-2-methylpyrimidine diphosphate + 4-Methyl-5-(2-phosphooxyethyl)thiazole <=> Diphosphate + Thiamin monophosphate (R03223, EC 2.5.1.3). Catalysed by thiamine-phosphate pyrophosphorylase: thiE.

Further reactions:
Thiamin monophosphate => Thiamine. Thiamin monophosphate + H2O <=> Thiamine + Orthophosphate (R02135, EC 3.1.3.1, 3.1.3.100). Catalysed by alkaline phosphatase: KUI_1446; ribosome biogenesis GTPase / thiamine phosphate phosphatase: KUI_0894.
Thiamin diphosphate => Thiamin monophosphate. Thiamin diphosphate + H2O <=> Thiamin monophosphate + Orthophosphate (R00615, EC 3.6.1.-). Catalysed by ribosome biogenesis GTPase / thiamine phosphate phosphatase: KUI_0894.
Thiamin diphosphate => Thiamin triphosphate. Thiamin diphosphate + ADP <=> Thiamin triphosphate + AMP (R11319, EC 2.7.4.3). Catalysed by adenylate kinase: adk (KUI_0764).
D-Glyceraldehyde 3-phosphate + Pyruvate => 1-Deoxy-D-xylulose 5-phosphate. Pyruvate + D-Glyceraldehyde 3-phosphate <=> 1-Deoxy-D-xylulose 5-phosphate + CO2 (R05636, EC 2.2.1.7). Catalysed by 1-deoxy-D-xylulose-5-phosphate synthase: dxs (KUI_1078).
[Enzyme]-cysteine + L-Cysteine => [Enzyme]-S-sulfanylcysteine. [Enzyme]-cysteine + L-Cysteine <=> [Enzyme]-S-sulfanylcysteine + L-Alanine (R07460, EC 2.8.1.7). Catalysed by cysteine desulfurase: iscS (KUI_0636).
